One subsystem of SR_LR_Cellulose (itsamit/BovineGut), a genome-scale metabolic model of an organism or community that the file does not name: 41 reactions and 28 genes.
The model file names no subsystems; reactions are grouped by the subsystem or pathway that their identifiers have in BiGG, VMH, KEGG or MetaCyc, so a group may be only a fragment of its pathway.

reaction | equation | compartment | EC | gene rule | PMID
ATP:L-glutamate 5-phosphotransferase | L-Glutamate + ATP <-> L-Glutamyl 5-phosphate + ADP | c0sr | 2.7.2.11 | fig|6666666.1104745.peg.1213 | -
L glutamate 5 semialdehyde NADP plus 5 oxidoreductase phosphorylating | NADPH + H+ + L-Glutamyl 5-phosphate -> NADP + Phosphate + L-Glutamate5-semialdehyde | c0sr | 1.2.1.41 | fig|6666666.1104745.peg.1214 | -
L-glutamate 5-semialdehyde dehydratase (spontaneous) | L-Glutamate5-semialdehyde -> 1-Pyrroline-5-carboxylate + H2O + H+ | c0sr | - | unknown gene | -
L-Proline:NADP+ 5-oxidoreductase | NADP + L-Proline <-> NADPH + 2 H+ + 1-Pyrroline-5-carboxylate | c0sr | 1.5.1.2 | fig|6666666.1104745.peg.2742 | -
L-Proline:NAD+ 5-oxidoreductase | NAD + L-Proline <-> NADH + 2 H+ + 1-Pyrroline-5-carboxylate | c0sr | 1.5.1.2 | fig|6666666.1104745.peg.2742 | -
L-Ornithine:2-oxo-acid aminotransferase | L-Glutamate + L-Glutamate5-semialdehyde -> 2-Oxoglutarate + Ornithine | c0sr | 2.6.1.13 | unknown gene | -
N2-Acetyl-L-ornithine:L-glutamate N-acetyltransferase | N-Acetylornithine + L-Glutamate <-> Ornithine + N-Acetyl-L-glutamate | c0sr | 2.3.1.35 | fig|6666666.1104745.peg.2875 | -
L ornithine carboxy lyase putrescine forming | Ornithine + H+ -> Putrescine + CO2 | c0sr | 4.1.1.17 | fig|6666666.1104745.peg.2110 | -
Carbamoyl-phosphate:L-ornithine carbamoyltransferase | Ornithine + Carbamoylphosphate -> Phosphate + H+ + Citrulline | c0sr | 2.1.3.3 | fig|6666666.1104745.peg.2878 | -
Acetyl-CoA:L-glutamate N-acetyltransferase | Acetyl-CoA + L-Glutamate -> N-Acetyl-L-glutamate + CoA + H+ | c0sr | 2.3.1.1 | fig|6666666.1104745.peg.2875 | -
Creatinine iminohydrolase | Creatinine + H2O + H+ <-> N-Methylhydantoin + NH3 | c0sr | 3.5.4.1, 3.5.4.21 | fig|6666666.1104745.peg.378 | -
1-Pyrroline-4-hydroxy-2-carboxylate aminohydrolase (decyclizing) | 2,5-Dioxopentanoate + NH3 -> 1-Pyrroline-4-hydroxy-2-carboxylate + H2O + H+ | c0sr | 3.5.4.22 | fig|6666666.1104745.peg.380 | -
gamma-glutamyl-gamma aminobutyric acid dehydrogenase | gamma-glutamyl-gamma-butyraldehyde + H2O + NADP -> gamma-Glutamyl-GABA + NADPH + 2 H+ | c0sr | 1.2.1.- | fig|6666666.1104745.peg.569 | -
4-Guanidinobutanamide amidohydrolase | 4-Guanidinobutanamide + H2O -> 4-Guanidinobutanoate + NH3 | c0sr | 3.5.1.4 | fig|6666666.1104745.peg.2684 | -
L arginine carboxy lyase agmatine forming | L-Arginine + H+ -> Agmatine + CO2 | c0sr | 4.1.1.19 | fig|6666666.1104745.peg.1553 or fig|6666666.1104745.peg.694 | -
Agmatine iminohydrolase | H2O + Agmatine -> N-Carbamoylputrescine + NH3 | c0sr | 3.5.3.12 | fig|6666666.1104745.peg.690 | -
carbamoyl-phosphate:N2-acetyl-L-ornithine carbamoyltransferase | Carbamoylphosphate + N-Acetylornithine -> N-Acetyl-L-citrulline + Phosphate + H+ | c0sr | 2.1.3.9 | fig|6666666.1104745.peg.1234 | -
4-aminobutanal:NAD+ 1-oxidoreductase | 4-Aminobutanal + H2O + NAD -> NADH + 2 H+ + GABA | c0sr | 1.2.1.-, 1.2.1.19, 1.2.1.3 | fig|6666666.1104745.peg.569 | -
rxn05126 | H2O + NAD + gamma-glutamyl-gamma-butyraldehyde -> NADH + 2 H+ + gamma-Glutamyl-GABA | c0sr | 1.2.1.- | fig|6666666.1104745.peg.569 | -
N acetyl L glutamate 5 semialdehyde NADP plus 5 oxidoreductase phosphrylating | n-acetylglutamyl-phosphate + NADPH + H+ -> 2-Acetamido-5-oxopentanoate + NADP + Phosphate | c0sr | 1.2.1.38 | fig|6666666.1104745.peg.2874 | -
gamma-glutamyl-gamma aminobutyric acid dehydrogenase | gamma-glutamyl-gamma-butyraldehyde + H2O + NADP -> gamma-Glutamyl-GABA + NADPH + 2 H+ | c0lr | 1.2.1.- | fig|6666666.1104740.peg.1033 | -
L-Arginine iminohydrolase | H2O + L-Arginine -> NH3 + Citrulline | c0lr | 3.5.3.6 | fig|6666666.1104740.peg.1792 or fig|6666666.1104740.peg.1792 | -
4-Guanidinobutanamide amidohydrolase | 4-Guanidinobutanamide + H2O -> 4-Guanidinobutanoate + NH3 | c0lr | 3.5.1.4 | fig|6666666.1104740.peg.418 | -
4-Guanidinobutanoate amidinohydrolase | H2O + 4-Guanidinobutanoate <-> GABA + Urea | c0lr | 3.5.3.7 | fig|6666666.1104740.peg.567 | -
L-Proline:NADP+ 5-oxidoreductase | NADP + L-Proline <-> NADPH + 2 H+ + 1-Pyrroline-5-carboxylate | c0lr | 1.5.1.2 | fig|6666666.1104740.peg.482 | -
L-Proline:NAD+ 5-oxidoreductase | NAD + L-Proline <-> NADH + 2 H+ + 1-Pyrroline-5-carboxylate | c0lr | 1.5.1.2 | fig|6666666.1104740.peg.482 | -
carbamoyl-phosphate:N2-acetyl-L-ornithine carbamoyltransferase | Carbamoylphosphate + N-Acetylornithine -> N-Acetyl-L-citrulline + Phosphate + H+ | c0lr | 2.1.3.9 | fig|6666666.1104740.peg.1201 | -
4-aminobutanal:NAD+ 1-oxidoreductase | 4-Aminobutanal + H2O + NAD -> NADH + 2 H+ + GABA | c0lr | 1.2.1.-, 1.2.1.19, 1.2.1.3 | fig|6666666.1104740.peg.1033 | -
rxn05126 | H2O + NAD + gamma-glutamyl-gamma-butyraldehyde -> NADH + 2 H+ + gamma-Glutamyl-GABA | c0lr | 1.2.1.- | fig|6666666.1104740.peg.1033 | -
N2-succinyl-L-arginine iminohydrolase (decarboxylating) | N2-Succinyl-L-arginine + 2 H2O + 2 H+ -> N2-Succinyl-L-ornithine + CO2 + 2 NH3 | c0lr | 2.6.1.69, 3.5.3.23 | fig|6666666.1104740.peg.1792 | -
ATP:L-glutamate 5-phosphotransferase | L-Glutamate + ATP <-> L-Glutamyl 5-phosphate + ADP | c0lr | 2.7.2.11 | fig|6666666.1104740.peg.74 | -
L glutamate 5 semialdehyde NADP plus 5 oxidoreductase phosphorylating | NADPH + H+ + L-Glutamyl 5-phosphate -> NADP + L-Glutamate5-semialdehyde + Phosphate | c0lr | 1.2.1.41 | fig|6666666.1104740.peg.73 | -
L-glutamate 5-semialdehyde dehydratase (spontaneous) | L-Glutamate5-semialdehyde -> 1-Pyrroline-5-carboxylate + H2O + H+ | c0lr | - | unknown gene | -
L-Ornithine:2-oxo-acid aminotransferase | L-Glutamate + L-Glutamate5-semialdehyde -> 2-Oxoglutarate + Ornithine | c0lr | 2.6.1.13 | unknown gene | -
N2-Acetyl-L-ornithine:2-oxoglutarate aminotransferase | 2-Oxoglutarate + N-Acetylornithine <-> L-Glutamate + 2-Acetamido-5-oxopentanoate | c0lr | 2.6.1.11 | - | -
Acetyl-CoA:L-glutamate N-acetyltransferase | Acetyl-CoA + L-Glutamate -> N-Acetyl-L-glutamate + CoA + H+ | c0lr | 2.3.1.1 | fig|6666666.1104740.peg.1513 | -
N2-Acetyl-L-ornithine:L-glutamate N-acetyltransferase | N-Acetylornithine + L-Glutamate <-> Ornithine + N-Acetyl-L-glutamate | c0lr | 2.3.1.35 | fig|6666666.1104740.peg.1513 | -
L ornithine carboxy lyase putrescine forming | Ornithine + H+ -> Putrescine + CO2 | c0lr | 4.1.1.17 | fig|6666666.1104740.peg.135 or fig|6666666.1104740.peg.1258 | -
Carbamoyl-phosphate:L-ornithine carbamoyltransferase | Ornithine + Carbamoylphosphate -> Phosphate + H+ + Citrulline | c0lr | 2.1.3.3 | fig|6666666.1104740.peg.1516 | -
ATP:N-acetyl-L-glutamate 5-phosphotransferase | ATP + N-Acetyl-L-glutamate <-> ADP + n-acetylglutamyl-phosphate | c0lr | 2.7.2.8 | - | -
N acetyl L glutamate 5 semialdehyde NADP plus 5 oxidoreductase phosphrylating | n-acetylglutamyl-phosphate + NADPH + H+ -> 2-Acetamido-5-oxopentanoate + NADP + Phosphate | c0lr | 1.2.1.38 | fig|6666666.1104740.peg.1512 | -

Subsystem: Arginine and proline metabolism